One subsystem of Path2Models BMID000000141303, a genome-scale metabolic model of Mycobacterium intracellulare MOTT-02: 2 reactions and 6 genes.
The model assigns no subsystems; reactions are grouped by the KEGG pathway of their KEGG reaction, so a group may be only a fragment of its pathway. Arrows are two-way because the pipeline did not curate directions.

- H(+) + NADH(2-) + retinal <=> all-trans-retinol + NAD(+) in the intracellular. retinol:NAD+ oxidoreductase (EC 1.1.1.1, 1.1.1.105), encoded by OCO_05980 or OCO_14270 or OCO_18700 or OCO_23350 or OCO_26870 or OCO_50430.
- H(+) + retinal + NADPH <=> all-trans-retinol + NADP(+) in the intracellular. retinol: NADP+ oxidoreductase (EC 1.1.1.-, 1.1.1.105, 1.1.1.300), encoded by OCO_05980 or OCO_14270 or OCO_18700 or OCO_23350 or OCO_26870 or OCO_50430.

Subsystem: Retinol metabolism